AGORA2 Helicobacter pylori A45: Pentose and glucuronate interconversions
Organism: Helicobacter pylori A45
6 reactions and 7 genes.
Reactions are grouped by the subsystem they have in other AGORA2 strains.

1. L-arabinose isomerase, EC 5.3.1.4
   L-arabinose ⇌ L-Ribulose  (cytoplasm)
   Genes: C528_RS11720

2. 2-dehydro-3-deoxygluconokinase, EC 2.7.1.178, 2.7.1.45
   2-Dehydro-3-deoxy-D-gluconate + ATP → 2-Dehydro-3-deoxy-D-gluconate 6-phosphate + ADP + H+  (cytoplasm)
   Genes: C528_RS09045

3. D ribose aldose ketose isomerase
   D-ribose ⇌ D-ribulose  (cytoplasm)
   Genes: C528_RS13745

4. D-Galactono-1,4-lactone hydroxyacylhydrolase
   gamma-D-Galactonolactone + H2O ⇌ D-Galactonate + H+  (cytoplasm)
   Genes: WP_001917109.1

5. L-ribulose-5-phosphate 3-epimerase
   L-Ribulose 5-phosphate ⇌ L-Xylulose 5-phosphate  (cytoplasm)
   Genes: 1231719.3.800_38.peg

6. xylose isomerase, EC 5.3.1.5
   aldehydo-D-xylose ⇌ D-xylulose  (cytoplasm)
   Genes: WP_001917404.1 or C528_RS15145